D-Amino acid metabolism - Helicobacter pylori Rif1
KEGG pathway her00470
Organism: Helicobacter pylori Rif1 (Prokaryotes > Bacteria > Campylobacterota > Helicobacter)
The steps and any description are KEGG's general ones. This genome's genes are matched to them by orthology.
Class: Metabolism > Metabolism of other amino acids

[Reactions]
- L-Alanine <=> D-Alanine (R00401, EC 5.1.1.1). Catalysed by alanine racemase: alr (C695_04845).
- D-Alanine => D-Alanyl-D-alanine. ATP + 2 D-Alanine <=> ADP + Orthophosphate + D-Alanyl-D-alanine (R01150, EC 6.3.2.4). Catalysed by D-alanine-D-alanine ligase: ddl (C695_03795).
- D-Glutamate => UDP-N-acetylmuramoyl-L-alanyl-D-glutamate. ATP + UDP-N-acetylmuramoyl-L-alanine + D-Glutamate <=> ADP + Orthophosphate + UDP-N-acetylmuramoyl-L-alanyl-D-glutamate (R02783, EC 6.3.2.9). Catalysed by UDP-N-acetylmuramoylalanine--D-glutamate ligase: murD (C695_02540).
- L-Glutamate <=> D-Glutamate (R00260, EC 5.1.1.3). Catalysed by glutamate racemase: C695_02840.
- D-Phenylalanine => Phenylpyruvate. D-Phenylalanine + H2O + Quinone <=> Phenylpyruvate + Ammonia + Hydroquinone (R01374, EC 1.4.5.1). Catalysed by D-amino-acid dehydrogenase: C695_04855.
- LL-2,6-Diaminoheptanedioate <=> meso-2,6-Diaminoheptanedioate (R02735, EC 5.1.1.7). Catalysed by diaminopimelate epimerase: dapF (C695_02925).
- meso-2,6-Diaminoheptanedioate => L-Lysine. meso-2,6-Diaminoheptanedioate <=> L-Lysine + CO2 (R00451, EC 4.1.1.20). Catalysed by diaminopimelate decarboxylase: C695_01460.
